A KEGG organism pathway
Organism: Aciduricibacillus chroicocephali (Prokaryotes > Bacteria > Bacilli > Aciduricibacillus)
Projected from a reference pathway through KEGG orthologs, so not all of it need apply to this organism.
Only part of this genome's gene assignments is listed here.

Reaction sequence 1:
(1) Sulfate => Adenylyl sulfate. ATP + Sulfate <=> Diphosphate + Adenylyl sulfate (R00529, EC 2.7.7.4). Catalysed by sulfate adenylyltransferase: sat (QR721_02075).
(2) Adenylyl sulfate => 3'-Phosphoadenylyl sulfate. ATP + Adenylyl sulfate <=> ADP + 3'-Phosphoadenylyl sulfate (R00509, EC 2.7.1.25). Catalysed by adenylylsulfate kinase: cysC (QR721_02055).
(3) 3'-Phosphoadenylyl sulfate => Sulfite. Thioredoxin + 3'-Phosphoadenylyl sulfate <=> Thioredoxin disulfide + Sulfite + Adenosine 3',5'-bisphosphate (R02021, EC 1.8.4.8). Catalysed by phosphoadenosine phosphosulfate reductase: QR721_02060.
(4) Sulfite => Hydrogen sulfide. Hydrogen sulfide + 3 NADP+ + 3 H2O <=> Sulfite + 3 NADPH + 3 H+ (R00858, EC 1.8.1.2). Catalysed by sulfite reductase (NADPH) flavoprotein alpha-component: QR721_02065; sulfite reductase (NADPH) hemoprotein beta-component: cysI (QR721_02070).

Further reactions:
- Hydrogen sulfide => L-Cysteine. O-Acetyl-L-serine + Hydrogen sulfide <=> L-Cysteine + Acetate (R00897, EC 2.5.1.47). Catalysed by cysteine synthase: cysK (QR721_00400), cysK (QR721_06795).

Name of this pathway: Sulfur cycle - Aciduricibacillus chroicocephali
KEGG pathway achp01320
Class: Pathway map

Modules complete in this genome:
- Cysteine biosynthesis, serine => cysteine (M00021)
- Assimilatory sulfate reduction, sulfate => H2S (M00176)
